One subsystem of EMBL GEMs Prevotella loescheii DSM 19665 JCM 12249 ATCC 15930, a genome-scale metabolic model of Prevotella loescheii DSM 19665 JCM 12249 ATCC 15930: 5 reactions and 4 genes.
The model file names no subsystems; reactions are grouped by the subsystem or pathway that their identifiers have in BiGG, VMH, KEGG or MetaCyc, so a group may be only a fragment of its pathway.

- L-Aspartate 4-semialdehyde + H+ + NADPH + Putrescine => H2O + NADP+ + Carboxyspermidine in the cytosol. Carboxyspermidine dehydrogenase (EC 1.5.1.43), encoded by F453_RS0107805.
- H+ + Carboxyspermidine => CO2 + Spermidine in the cytosol. Carboxynorspermidine decarboxylase (EC 4.1.1.96), encoded by nspC.
- ATP + CoA + 4-Hydroxyphenylacetate => AMP + Diphosphate + 4 Hydroxyphenylacetyl CoA C29H42N7O18P3S in the cytosol. Phenylacetate-CoA ligase (hydroxyphenylacetate) (EC 6.2.1.-), no gene assigned.
- Glyceraldehyde 3-phosphate + L-Glutamine + Alpha-D-Ribose 5-phosphate => L-Glutamate + H+ + 3 H2O + Phosphate + Pyridoxal 5'-phosphate in the cytosol. Pyridoxal-5-phosphate synthase, encoded by pdxS and pdxT.
- L-Homoserine + O-Phospho-L-serine => O-Phospho-L-homoserine + L-Serine in the cytosol. Phosphoserine:homoserine phosphotransferase, no gene assigned.

Genes: nspC, F453_RS0107805, pdxS, pdxT

Subsystem: Amino Acid Metabolism